AGORA2 Lachnoclostridium nov ERR2230132: CoA synthesis
Organism: Lachnoclostridium nov ERR2230132
8 reactions and 8 genes.
Reactions are grouped by the subsystem they have in other AGORA2 strains.

reaction | equation | compartment | EC | gene rule | PMID
ACPS1: acyl-carrier protein synthase | apoprotein + CoA => acyl carrier protein + H+ + adenosine 3,5-bismonophosphate(4-) | cytoplasm | 2.7.8.7 | - | -
DPRr: 2 dehydropantoate 2 reductase | 2-Dehydropantoate + H+ + NADPH <=> NADP+ + (R)-Pantoate | cytoplasm | 1.1.1.169 | ERR2230132.contigs.RAST.CDS.90 or ERR2230132.contigs.RAST.CDS.3271 or ERR2230132.contigs.RAST.CDS.350 | -
PNTK: Pantothenate Kinase | ATP + (R)-Pantothenate => D-4-Phosphopantothenate + ADP + H+ | cytoplasm | 2.7.1.33 | ERR2230132.contigs.RAST.CDS.2407 or ERR2230132.contigs.RAST.CDS.1028 | -
PPNCL3: Phosphopantothenate-Cysteine Ligase | D-4-Phosphopantothenate + ATP + L-cysteine => N-((R)-4-Phosphopantothenoyl)-L-cysteine + AMP + H+ + Diphosphate | cytoplasm | 6.3.2.-, 6.3.2.5 | ERR2230132.contigs.RAST.CDS.2406 | -
PPCDC: Phosphopantothenoylcysteine Decarboxylase | N-((R)-4-Phosphopantothenoyl)-L-cysteine + H+ => CO2 + Pantetheine 4-phosphate | cytoplasm | 4.1.1.36 | ERR2230132.contigs.RAST.CDS.2406 and ERR2230132.contigs.RAST.CDS.2406 | -
PTPAT: Phosphopantetheine Adenylyltransferase (Ec 2.7.7.3) | ATP + H+ + Pantetheine 4-phosphate => Dephospho-CoA + Diphosphate | cytoplasm | - | ERR2230132.contigs.RAST.CDS.300 | -
DPCOAK: Dephospho Coenzyme A Kinase | ATP + Dephospho-CoA => ADP + CoA + H+ | cytoplasm | 2.7.1.24 | ERR2230132.contigs.RAST.CDS.2382 | -
r0671: (R)-4-Phosphopantothenate:L-Cysteine Ligase Ec:6.3.2.5 | D-4-Phosphopantothenate + CTP + L-cysteine => N-((R)-4-Phosphopantothenoyl)-L-cysteine + CMP + H+ + Diphosphate | cytoplasm | 6.3.2.5 | ERR2230132.contigs.RAST.CDS.2406 | -